A KEGG organism pathway
Organism: Mycobacterium marinum E11 (Prokaryotes > Bacteria > Actinomycetota > Mycobacterium)
Derived from the reference map by orthology, which does not show that the pathway is active here.
Only part of this genome's gene assignments is listed here.

[Reaction sequence 1]
1) Pimeloyl-[acyl-carrier protein] => 8-Amino-7-oxononanoate. Pimeloyl-[acyl-carrier protein] + L-Alanine <=> 8-Amino-7-oxononanoate + Acyl-carrier protein + CO2 (R10124, EC 2.3.1.47). Catalysed by 8-amino-7-oxononanoate synthase: bioF1 (MMARE11_23060), bioF2 (MMARE11_47810).
2) New starting compound: Pimeloyl-CoA => 8-Amino-7-oxononanoate. Pimeloyl-CoA + L-Alanine <=> 8-Amino-7-oxononanoate + CoA + CO2 (R03210, EC 2.3.1.47). Catalysed by 8-amino-7-oxononanoate synthase: bioF1, bioF2.
3) 8-Amino-7-oxononanoate => 7,8-Diaminononanoate. S-Adenosyl-L-methionine + 8-Amino-7-oxononanoate <=> S-Adenosyl-4-methylthio-2-oxobutanoate + 7,8-Diaminononanoate (R03231, EC 2.6.1.62). Catalysed by adenosylmethionine---8-amino-7-oxononanoate aminotransferase: bioA (MMARE11_23050).
4) 7,8-Diaminononanoate => Dethiobiotin. ATP + 7,8-Diaminononanoate + CO2 <=> ADP + Orthophosphate + Dethiobiotin (R03182, EC 6.3.3.3). Catalysed by dethiobiotin synthetase: bioD (MMARE11_23070).
5) Dethiobiotin => Biotin. Dethiobiotin + Sulfur donor + 2 S-Adenosyl-L-methionine + 2 e- + 2 H+ <=> Biotin + 2 L-Methionine + 2 5'-Deoxyadenosine (R01078, EC 2.8.1.6). Catalysed by biotin synthase: bioB (MMARE11_23090).

[Further reactions]
- 3-Ketoglutaryl-[acp] methyl ester => 3-Hydroxyglutaryl-[acp] methyl ester. 3-Ketoglutaryl-[acp] methyl ester + NADPH + H+ <=> 3-Hydroxyglutaryl-[acp] methyl ester + NADP+ (R10116, EC 1.1.1.100). Catalysed by 3-oxoacyl-[acyl-carrier protein] reductase: MMARE11_02760, fabG4 (MMARE11_04600), MMARE11_14810, MMARE11_25540, MMARE11_32840, fab (MMARE11_38400), MMARE11_45840, MMARE11_48630, MMARE11_51050.
- 3-Ketopimeloyl-[acp] methyl ester => 3-Hydroxypimeloyl-[acp] methyl ester. 3-Ketopimeloyl-[acp] methyl ester + NADPH + H+ <=> 3-Hydroxypimeloyl-[acp] methyl ester + NADP+ (R10120, EC 1.1.1.100). Catalysed by 3-oxoacyl-[acyl-carrier protein] reductase: MMARE11_02760, fabG4, MMARE11_14810, MMARE11_25540, MMARE11_32840, fab, MMARE11_45840, MMARE11_48630, MMARE11_51050.
- 8-Amino-7-(carboxyamino)nonanoate => Dethiobiotin. 8-Amino-7-(carboxyamino)nonanoate + ATP <=> Dethiobiotin + ADP + Orthophosphate (R12934, EC 6.3.3.3). Catalysed by dethiobiotin synthetase: bioD.
- Biotin => Biotinyl-5'-AMP. ATP + Biotin <=> Diphosphate + Biotinyl-5'-AMP (R01074, EC 6.3.4.15). Catalysed by BirA family transcriptional regulator, biotin operon repressor / biotin---[acetyl-CoA-carboxylase] ligase: birA (MMARE11_12250).
- Biotinyl-5'-AMP => Holo-[carboxylase]. Biotinyl-5'-AMP + Apo-[carboxylase] <=> AMP + Holo-[carboxylase] (R05145, EC 6.3.4.15). Catalysed by BirA family transcriptional regulator, biotin operon repressor / biotin---[acetyl-CoA-carboxylase] ligase: birA.

The pathway described above: Biotin metabolism - Mycobacterium marinum E11
KEGG pathway mmae00780
Class: Metabolism > Metabolism of cofactors and vitamins

[Modules complete in this genome]
- Biotin biosynthesis, pimeloyl-ACP/CoA => biotin (M00123)
